Diterpenoid biosynthesis in an organism or community that the file does not name
Subsystem of Prokaryote_Universal (emmamglass/reconstructor), a genome-scale metabolic model of an organism or community that the file does not name. It holds 94 reactions.
The model file names no subsystems; reactions are grouped by the subsystem or pathway that their identifiers have in BiGG, VMH, KEGG or MetaCyc, so a group may be only a fragment of its pathway.

- Geranylgeranyl diphosphate <-> PPi + H+ + Casbene in the cytosol. Geranylgeranyl-Diphosphate Diphosphate-Lyase (Cyclizing) (EC 4.2.3.8), no gene assigned.
- Geranylgeranyl diphosphate -> Copalyl diphosphate in the cytosol. ent-Copalyl-diphosphate lyase (EC 5.5.1.13), no gene assigned.
- Copalyl diphosphate <-> PPi + H+ + ent-Kaurene in the cytosol. ent-Copalyl-diphosphate diphosphate-lyase (EC 4.2.3.19), no gene assigned.
- NADPH + O2 + H+ + ent-Kaurene <-> H2O + NADP + Kaurenol in the cytosol. ent-kaur-16-ene,NADPH:oxygen oxidoreductase (hydroxylating) (EC 1.14.13.78), no gene assigned.
- NADPH + O2 + H+ + Kaurenol <-> 2 H2O + NADP + Kaurenal in the cytosol. ent-Kaur-16-ene,NADPH:oxygen oxidoreductase (hydroxylating) (EC 1.14.13.78), no gene assigned.
- NADPH + O2 + Kaurenal <-> H2O + NADP + Kaurenic acid in the cytosol. ent-Kaur-16-ene,NADPH:oxygen oxidoreductase (hydroxylating) (EC 1.14.13.78), no gene assigned.
- NADPH + O2 + H+ + Kaurenic acid <-> H2O + NADP + (-)-Kaur-16-en-7beta-ol-19-oic acid in the cytosol. ent-Kaur-16-en-19-oate,NADPH:oxygen oxidoreductase (hydroxylating) (EC 1.14.13.79), no gene assigned.
- NADPH + O2 + H+ + (-)-Kaur-16-en-7beta-ol-19-oic acid <-> 2 H2O + NADP + Gibberellin A12 aldehyde in the cytosol. ent-Kaur-16-en-19-oate,NADPH:oxygen oxidoreductase (hydroxylating) (EC 1.14.13.79), no gene assigned.
- NADPH + O2 + Gibberellin A12 aldehyde <-> H2O + NADP + Gibberellin A12 in the cytosol. ent-Kaur-16-en-19-oate,NADPH:oxygen oxidoreductase (hydroxylating) (EC 1.14.13.79), no gene assigned.
- O2 + 2-Oxoglutarate + Gibberellin A12 <-> CO2 + Succinate + Gibberellin A15 open lactone in the cytosol. (gibberellin-44),2-oxoglutarate:oxygen oxidoreductase (EC 1.14.11.-, 1.14.11.12), no gene assigned.
- O2 + 2-Oxoglutarate + Gibberellin 1 <-> CO2 + Succinate + Gibberellin A8 in the cytosol. (Gibberellin-1),2-Oxoglutarate:Oxygen Oxidoreductase (2Beta-Hydroxylating) (EC  1.14.11.13, 1.14.11.13), no gene assigned.
- O2 + 2-Oxoglutarate + Gibberellin 20 <-> CO2 + Succinate + Gibberellin 1 in the cytosol. (Gibberellin-20),2-Oxoglutarate:Oxygen Oxidoreductase (3Beta-Hydroxylating) (EC  1.14.11.15, 1.14.11.15), no gene assigned.
- O2 + 2-Oxoglutarate + Gibberellin A44 diacid <-> H2O + CO2 + Succinate + Gibberellin 19 in the cytosol. (Gibberellin-44),2-oxoglutarate:oxygen oxidoreductase (EC 1.14.11.12), no gene assigned.
- O2 + 2-Oxoglutarate + Gibberellin 20 <-> CO2 + Succinate + Gibberellin A29 in the cytosol. (Gibberellin-1),2-Oxoglutarate:Oxygen Oxidoreductase (2Beta-Hydroxylating) (EC 1.14.11.-, 1.14.11.13), no gene assigned.
- O2 + 2-Oxoglutarate + Gibberellin A53 <-> CO2 + Succinate + Gibberellin A44 diacid in the cytosol. (gibberellin-44),2-oxoglutarate:oxygen oxidoreductase (EC 1.14.11.-, 1.14.11.12), no gene assigned.
- O2 + 2-Oxoglutarate + Gibberellin A15 open lactone <-> H2O + CO2 + Succinate + Gibberellin A24 in the cytosol. (gibberellin-44),2-oxoglutarate:oxygen oxidoreductase (EC 1.14.11.-, 1.14.11.12), no gene assigned.
- O2 + 2-Oxoglutarate + Gibberellin A24 <-> CO2 + Succinate + Gibberellin A36 in the cytosol. rxn04208 (EC 1.14.11.-), no gene assigned.
- O2 + 2-Oxoglutarate + Gibberellin A9 <-> CO2 + Succinate + Gibberellin A4 in the cytosol. (Gibberellin-20),2-Oxoglutarate:Oxygen Oxidoreductase (3Beta-Hydroxylating) (EC 1.14.11.-, 1.14.11.15), no gene assigned.
- O2 + 2-Oxoglutarate + Gibberellin A9 <-> CO2 + Succinate + Gibberellin A51 in the cytosol. (Gibberellin-1),2-Oxoglutarate:Oxygen Oxidoreductase (2Beta-Hydroxylating) (EC 1.14.11.-, 1.14.11.13), no gene assigned.
- O2 + 2-Oxoglutarate + Gibberellin A4 <-> CO2 + Succinate + Gibberellin A34 in the cytosol. (Gibberellin-1),2-Oxoglutarate:Oxygen Oxidoreductase (2Beta-Hydroxylating) (EC 1.14.11.-, 1.14.11.13), no gene assigned.
- 2 O2 + 2 2-Oxoglutarate + H+ + Gibberellin 19 <-> H2O + 3 CO2 + 2 Succinate + Gibberellin 20 in the cytosol. (gibberellin-19),2-oxoglutarate:oxygen oxidoreductase, no gene assigned.
- Gibberellin 20 <-> 2 H+ + Gibberellin A5 in the cytosol. rxn04219 (EC 1.14.11.-), no gene assigned.
- Gibberellin A34 <-> 3 H+ + Gibberellin A34-catabolite in the cytosol. (Gibberellin-1),2-Oxoglutarate:Oxygen Oxidoreductase (2Beta-Hydroxylating) (EC 1.14.11.13), no gene assigned.
- Gibberellin A51 <-> 3 H+ + Gibberellin A51-catabolite in the cytosol. (Gibberellin-1),2-Oxoglutarate:Oxygen Oxidoreductase (2Beta-Hydroxylating) (EC 1.14.11.13), no gene assigned.
- Gibberellin A4 <-> 2 H+ + Gibberellin A7 in the cytosol. rxn04468, no gene assigned.
- Gibberellin A37 open lactone <-> 2 H+ + Gibberellin A36 in the cytosol. rxn04198, no gene assigned.
- Gibberellin A29 <-> 3 H+ + Gibberellin A29-catabolite in the cytosol. (Gibberellin-1),2-Oxoglutarate:Oxygen Oxidoreductase (2Beta-Hydroxylating) (EC 1.14.11.13), no gene assigned.
- Gibberellin A8 <-> 3 H+ + Gibberellin A8-catabolite in the cytosol. (Gibberellin-1),2-Oxoglutarate:Oxygen Oxidoreductase (2Beta-Hydroxylating) (EC 1.14.11.13), no gene assigned.
- NADPH + O2 + Gibberellin A12 aldehyde <-> H2O + NADP + Gibberellin A12 in the cytosol. GA12-aldehyde monooxygenase (EC 1.14.13.79), no gene assigned.
- NADPH + O2 + H+ + (-)-Kaur-16-en-7beta-ol-19-oic acid <-> H2O + NADP + 6beta,7beta-Dihydroxykaurenoic acid in the cytosol. ent-Kaur-16-en-19-oate,NADPH:oxygen oxidoreductase (hydroxylating) (EC 1.14.13.79), no gene assigned.
- NADPH + O2 + Kaurenal <-> H2O + NADP + Kaurenic acid in the cytosol. Ent-Kaur-16-Ene,Nadph:Oxygen Oxidoreductase (Hydroxylating) (EC 1.14.13.78), no gene assigned.
- NADPH + O2 + Kaurenal <-> H2O + NADP + Kaurenic acid in the cytosol. RXN-7580 (EC 1.14.13.78), no gene assigned.
- NADPH + O2 + H+ + Kaurenol <-> 2 H2O + NADP + Kaurenal in the cytosol. ent-Kaur-16-ene,NADPH:oxygen oxidoreductase (hydroxylating) (EC 1.14.13.78), no gene assigned.
- NADPH + O2 + H+ + ent-Kaurene <-> H2O + NADP + Kaurenol in the cytosol. ent-kaur-16-ene,NADPH:oxygen oxidoreductase (hydroxylating) (EC 1.14.13.78), no gene assigned.
- Copalyl diphosphate <-> PPi + H+ + ent-Kaurene in the cytosol. Ent-Kaurene Synthase B (EC 4.2.3.19), no gene assigned.
- Copalyl diphosphate -> PPi + H+ + (+)-Sandaracopimaradiene in the cytosol. Ent-Copalyl-Diphosphate Diphosphate-Lyase [Ent-Sandaracopimara-8(14),15-Diene-Forming] (EC 4.2.3.18, 4.2.3.29), no gene assigned.
- Copalyl diphosphate -> PPi + H+ + Abietadiene in the cytosol. Copalyl-diphosphate diphosphate-lyase (cyclizing) (EC 4.2.3.18), no gene assigned.
- NADPH + O2 + H+ + Abietadiene -> H2O + NADP + Abietol in the cytosol. Abietadiene,Nadph:Oxygen Oxidoreductase (18-Hydroxylating), no gene assigned.
- Abietol -> 2 H+ + Abietal in the cytosol. Abietadienol,Nadph:Oxygen Oxidoreductase (18-Hydroxylating) (EC 1.14.13.109), no gene assigned.
- H2O + NAD + Abietal <-> NADH + 2 H+ + Abietate in the cytosol. Abietadienal:Nad+ Oxidoreductase (EC 1.2.1.74), no gene assigned.
- NADPH + O2 + H+ + Abietol -> 2 H2O + NADP + Abietal in the cytosol. Abietadienol,Nadph:Oxygen Oxidoreductase (18-Hydroxylating), no gene assigned.
- Copalyl diphosphate -> PPi + H+ + Levopimaradiene in the cytosol. Ent-Copalyl-Diphosphate Diphosphate-Lyase [Ent-Abieta-8(14),12-Diene-Forming] (EC 4.2.3.-, 4.2.3.32), no gene assigned.
- Copalyl diphosphate -> PPi + H+ + Neoabietadiene in the cytosol. Ent-Copalyl-Diphosphate Diphosphate-Lyase [Ent-Abieta-8(14),12-Diene-Forming] (EC 4.2.3.-, 4.2.3.32), no gene assigned.
- Copalyl diphosphate -> PPi + H+ + Palustradiene in the cytosol. Ent-Copalyl-Diphosphate Diphosphate-Lyase [Ent-Abieta-8(14),12-Diene-Forming] (EC 4.2.3.-, 4.2.3.32), no gene assigned.
- Copalyl diphosphate -> PPi + H+ + 5beta,8alpha,9beta,10alpha,14beta-13-ethenyl-14-methylpodocarp-12-ene in the cytosol. Ent-Copalyl-Diphosphate Diphosphate-Lyase (Ent-Cassa-12,15-Diene-Forming) (EC 4.2.3.28), no gene assigned.
- NADPH + O2 + H+ + 5beta,8alpha,9beta,10alpha,14beta-13-ethenyl-14-methylpodocarp-12-ene -> H2O + NADP + 13-ethenyl-14beta-methyl-5beta,8alpha,9beta,10alpha-podocarp-12-en-11alpha-ol in the cytosol. Ent-Cassa-12,15-Diene,Nadph:Oxygen 11-Oxidoreductase (EC 1.14.13.145), no gene assigned.
- Copalyl diphosphate -> PPi + H+ + 5beta,9beta,10alpha,13alpha-pimara-8(14),15-diene in the cytosol. Ent-Copalyl-Diphosphate Diphosphate-Lyase [Ent-Pimara-8(14),15-Diene-Forming] (EC 4.2.3.30), no gene assigned.
- Copalyl diphosphate <-> PPi + H+ + (5beta,8alpha,9beta,10alpha,13alpha)-kaur-15-ene in the cytosol. ent-copalyl-diphosphate diphosphate-lyase (cyclizing, ent-isokaurene-forming) (EC 4.2.3.103), no gene assigned.
- NADPH + O2 + H+ + (5beta,8alpha,9beta,10alpha,13alpha)-kaur-15-ene <-> H2O + NADP + 2beta-hydroxy-ent-isokaurene in the cytosol. Ent-Isokaurene,Nadph:Oxygen Oxidoreductase (Hydroxylating) (EC 1.14.13.143), no gene assigned.
- Copalyl diphosphate -> PPi + H+ + 5beta,8alpha,9beta,10alpha,14beta-13-ethenyl-14-methylpodocarp-12-ene in the cytosol. OsDTC1 (EC 4.2.3.28), no gene assigned.
- Geranylgeranyl diphosphate -> PPi + H+ + Taxa-4,11-diene in the cytosol. Geranylgeranyl-Diphosphate Diphosphate-Lyase (Cyclizing, Taxadiene Forming) (EC 4.2.3.17), no gene assigned.
- Acetyl-CoA + Taxa-4(20),11(12)-dien-5alpha-ol <-> CoA + Taxa-4(20),11(12)-dien-5alpha-yl acetate in the cytosol. Acetyl-CoA:taxa-4(20),11-dien-5alpha-ol O-acetyltransferase (EC 2.3.1.162), no gene assigned.
- NADPH + O2 + H+ + Taxa-4(20),11(12)-dien-5alpha-yl acetate -> H2O + NADP + 5alpha-Acetoxytaxa-4(20),11(12)-dien-10beta-ol in the cytosol. Taxa-4(20),11-Dien-5Alpha-Yl Acetate,Nadph:Oxygen Oxidoreductase (10Beta-Hydroxylating) (EC 1.14.13.76), no gene assigned.
- NADPH + O2 + H+ + 5alpha-Acetoxytaxa-4(20),11(12)-dien-10beta-ol -> H2O + NADP + 10beta,14beta-Dihydroxytaxa-4(20),11-dien-5alpha-yl acetate in the cytosol. 10beta-hydroxytaxa-4(20),11-dien-5alpha-yl-acetate,NADPH:oxygen 14-oxidoreductase (EC 1.14.13.-, 1.14.13.146), no gene assigned.
- NADPH + O2 + H+ + Taxa-4(20),11(12)-dien-5alpha-ol -> H2O + NADP + Taxa-4(20),11(12)-dien-5alpha,13alpha-diol in the cytosol. Taxa-4(20),11-Dien-5Alpha-Ol,Nadph:Oxygen Oxidoreductase (13Alpha-Hyroxylating) (EC 1.14.13.77), no gene assigned.
- Benzoyl-CoA + 10-Deacetyl-2-debenzoylbaccatin III <-> CoA + 10-Deacetylbaccatin III in the cytosol. Benzoyl-CoA:taxan-2alpha-ol O-benzoyltransferase (EC 2.3.1.166), no gene assigned.
- Acetyl-CoA + 10-Deacetylbaccatin III <-> CoA + Baccatin III in the cytosol. Acetyl-CoA:taxan-10beta-ol O-transferase (EC 2.3.1.167), no gene assigned.
- Baccatin III + beta-Phenylalanoyl-CoA <-> CoA + 3'-N-Debenzoyl-2'-deoxytaxol in the cytosol. Amino Phenylpropanoyl-Coa:Baccatin Iii Amino Phenylpropanoyl-13-O-Transferase (EC 2.3.2.-), no gene assigned.
- Geranylgeranyl diphosphate -> syn-Copalyl diphosphate in the cytosol. 9Alpha-Copalyl-Diphosphate Lyase (Decyclizing) (EC 5.5.1.14), no gene assigned.
- syn-Copalyl diphosphate <-> PPi + H+ + (4aS,6aS,9R,11aR,11bS)-4,4,8,11b-tetramethyl-1,2,3,4,4a,5,6,6a,9,10,11,11b-dodecahydro-9,11a-methanocyclohepta[a]naphthalene in the cytosol. 9alpha-Copalyl-diphosphate diphosphate-lyase (stemar-13-ene-forming) (EC 4.2.3.33), no gene assigned.
- syn-Copalyl diphosphate <-> PPi + H+ + (4aS,6aS,9R,11aR,11bS)-4,4,8,11b-tetramethyl-1,2,3,4,4a,5,6,6a,9,10,11,11b-dodecahydro-9,11a-methanocyclohepta[a]naphthalene in the cytosol. Stemarene Synthase (EC 4.2.3.33), no gene assigned.
- syn-Copalyl diphosphate <-> PPi + H+ + (4aS,6aS,8S,11aR,11bS)-4,4,11b-trimethyl-9-methylenetetradecahydro-8,11a-methanocyclohepta[a]naphthalene in the cytosol. 9alpha-Copalyl-diphosphate diphosphate-lyase [stemod-13(17)-ene-forming] (EC 4.2.3.34), no gene assigned.
- 3 NADPH + 3 O2 + 2 H+ + (4aS,6aS,8S,11aR,11bS)-4,4,11b-trimethyl-9-methylenetetradecahydro-8,11a-methanocyclohepta[a]naphthalene <-> 4 H2O + 3 NADP + 9beta-stemod-13(17)-en-19-oate in the cytosol. stemod-13(17)-ene,NADPH:oxygen 19-oxidoreductase (EC 1.14.13.144), no gene assigned.
- syn-Copalyl diphosphate -> PPi + H+ + (-)-9beta-pimara-7,15-diene in the cytosol. 9alpha-Copalyl-diphosphate diphosphate-lyase (9beta-pimara-7,15-diene-forming) (EC 4.2.3.35), no gene assigned.
- 3 NADPH + 3 O2 + 2 H+ + (-)-9beta-pimara-7,15-diene -> 4 H2O + 3 NADP + (-)-9beta-pimara-7,15-dien-19-oate in the cytosol. 9Beta-Pimara-7,15-Diene,Nadph:Oxygen 19-Oxidoreductase (EC 1.14.13.144), no gene assigned.
- syn-Copalyl diphosphate -> PPi + H+ + (12E)-9alpha-Labda-8(17),12,14-triene in the cytosol. 9alpha-copalyl-diphosphate diphosphate-lyase [(12E)-9alpha-labda-8(17),12,14-triene-forming] (EC 4.2.3.99), no gene assigned.
- syn-Copalyl diphosphate -> PPi + H+ + (-)-9beta-pimara-7,15-diene in the cytosol. 9Beta-Pimara-7,15-Diene Synthase (EC 4.2.3.35), no gene assigned.
- H2O + syn-Copalyl diphosphate <-> PPi + H+ + Aphidicolan-16beta-ol in the cytosol. 9Alpha-Copalyl-Diphosphate Diphosphate-Lyase (Aphidicolan-16Beta-Ol-Forming), no gene assigned.
- Gibberellin A9 <-> 2 H+ + 2,3-Dehydro-gibberellin A9 in the cytosol. rxn04222 (EC 1.14.11.-), no gene assigned.
- Levopimarinol -> 2 H+ + Levopimarinal in the cytosol. rxn04228 (EC 1.14.13.-), no gene assigned.
- Neoabietol -> 2 H+ + Neoabietal in the cytosol. rxn04229 (EC 1.14.13.-), no gene assigned.
- Benzoyl-CoA + 3'-N-Debenzoyltaxol -> CoA + H+ + Paclitaxel in the cytosol. benzoyl-CoA:3'-N-debenzoyltaxol 3'-N-benzoyltransferase (EC 2.3.1.-), no gene assigned.
- H2O + Geranylgeranyl diphosphate -> PPi + H+ + Geranylgeraniol in the cytosol. geranyl-diphosphate diphosphohydrolase (EC 3.1.7.5), no gene assigned.
- NADPH + O2 + H+ + Geranylgeraniol -> H2O + NADP + (2Z,6E)-2-[(3E)-4,8-dimethylnona-3,7-dien-1-yl]-6-methylocta-2,6-diene-1,8-diol in the cytosol. Geranylgeraniol,Nadph:Oxygen Oxidoreductase (18-Hydroxylating) (EC 1.14.13.110), no gene assigned.
- NAD + 3beta-Hydroxy-9beta-pimara-7,15-diene-19,6beta-olide <-> NADH + H+ + Momilactone A in the cytosol. 3beta-hydroxy-9beta-pimara-7,15-diene-19,6beta-olide:NAD+oxidoreductase (EC 1.1.1.295), no gene assigned.
- NADP + 3beta-Hydroxy-9beta-pimara-7,15-diene-19,6beta-olide <-> NADPH + H+ + Momilactone A in the cytosol. 3beta-hydroxy-9beta-pimara-7,15-diene-19,6beta-olide:NADP+oxidoreductase (EC 1.1.1.295), no gene assigned.
- Geranylgeranyl diphosphate -> (+)-Copalyl diphosphate in the cytosol. (+)-Copalyl-diphosphate lyase (decyclizing) (EC 5.5.1.12), no gene assigned.
- (+)-Copalyl diphosphate -> PPi + H+ + (+)-isopimara-7,15-diene in the cytosol. Copalyl diphosphate-lyase (isopimara-7,15-diene-forming) (EC 4.2.3.44), no gene assigned.
- (+)-Copalyl diphosphate -> PPi + H+ + Miltiradiene in the cytosol. Miltiradiene Synthase (EC 4.2.3.-, 4.2.3.131), no gene assigned.
- (+)-Copalyl diphosphate -> PPi + H+ + (+)-isopimara-7,15-diene in the cytosol. Copalyl diphosphate-lyase (isopimara-7,15-diene-forming) (EC 4.2.3.44), no gene assigned.
- (+)-Copalyl diphosphate -> PPi + H+ + Abietadiene in the cytosol. Copalyl-Diphosphate Diphosphate-Lyase (Cyclizing) (EC 4.2.3.18), no gene assigned.
- (+)-Copalyl diphosphate -> PPi + H+ + Levopimaradiene in the cytosol. copalyl-diphosphate diphosphate-lyase [abieta-8(14),12-diene-forming] (EC 4.2.3.32), no gene assigned.
- (+)-Copalyl diphosphate -> PPi + H+ + Neoabietadiene in the cytosol. Ent-Copalyl-Diphosphate Diphosphate-Lyase [Ent-Abieta-8(14),12-Diene-Forming] (EC 4.2.3.132), no gene assigned.
- (+)-Copalyl diphosphate -> PPi + H+ + Palustradiene in the cytosol. Ent-Copalyl-Diphosphate Diphosphate-Lyase [Ent-Abieta-8(14),12-Diene-Forming], no gene assigned.
- Palustradienol -> 2 H+ + Palustradienal in the cytosol. R09109 (EC 1.14.13.-), no gene assigned.
- (13S)-pimara-7,15-dien-18-ol -> 2 H+ + (13S)-pimara-7,15-dien-18-al in the cytosol. R09113 (EC 1.14.13.-), no gene assigned.
- Geranylgeranyl diphosphate -> PPi + H+ + Fusicocca-2,10(14)-diene in the cytosol. Geranylgeranyl diphosphate-lyase (fusicocca-2,10(14)-diene-forming) (EC 4.2.3.43), no gene assigned.
- H2O + Geranylgeranyl diphosphate -> PPi + H+ + (13-trans)-labda-7,13-dien-15-ol in the cytosol. geranylgeranyl-diphosphate diphosphohydrolase [(13E)-labda-7,13-dien-15-ol-forming] (EC 3.1.7.10), no gene assigned.
- Geranylgeranyl diphosphate -> Copalyl diphosphate in the cytosol. Ent-Copalyl-Diphosphate Lyase (Decyclizing) (EC 5.5.1.13), no gene assigned.
- H2O + Geranylgeranyl diphosphate -> PPi + H+ + (6E,10E)-3,7,11,15-tetramethylhexadeca-1,6,10,14-tetraen-3-ol in the cytosol. (E,E)-geranyllinalool synthase (EC 4.2.3.144), no gene assigned.
- NADPH + O2 + H+ + (6E,10E)-3,7,11,15-tetramethylhexadeca-1,6,10,14-tetraen-3-ol -> 2 H2O + NADP + (3E,7E)-4,8,12-trimethyltrideca 1,3,7,11-tetraene + 1-buten-3-one in the cytosol. RXN-8620, no gene assigned.
- H2O + Geranylgeranyl diphosphate -> (13E)-8alpha-Hydroxylabd-13-en-15-yl diphosphate in the cytosol. copal-8-ol diphosphate hydratase (EC 4.2.1.133), no gene assigned.
- H2O + (13E)-8alpha-Hydroxylabd-13-en-15-yl diphosphate -> PPi + H+ + Sclareol in the cytosol. (13E)-8alpha-hydroxylabd-13-en-15-yl-diphosphate-lyase (sclareol forming) (EC 4.2.3.141), no gene assigned.
- Geranylgeranyl diphosphate -> (+)-Copalyl diphosphate in the cytosol. (+)-Copalyl-diphosphate lyase (decyclizing) (EC 5.5.1.12), no gene assigned.